One subsystem of MEint11576Balanced (celawson87/reverseEcology), a genome-scale metabolic model of an organism or community that the file does not name: 26 reactions and 7 genes.

1. 10-methyl-3-oxo-undecanoyl-ACP:NADP+ oxidoreductase, EC 1.1.1.0
   H+ + NADPH + 10-methyl-3-oxo-undecanoyl-ACP <=> NADP + 10-methyl-3-hydroxy-undecanoyl-ACP  (cytoplasm)
   Genes: kb|g.236129.CDS.1216 or kb|g.236129.CDS.713 or kb|g.236129.CDS.43 or kb|g.236129.CDS.676 or kb|g.236129.CDS.225 or kb|g.236129.CDS.345 or kb|g.236129.CDS.171

2. 10-methyl-3-oxo-dodecanoyl-ACP:NADP+ oxidoreductase, EC 1.1.1.0
   H+ + NADPH + 10-methyl-3-oxo-dodecanoyl-ACP <=> NADP + 10-methyl-3-hydroxy-dodecanoyl-ACP  (cytoplasm)
   Genes: kb|g.236129.CDS.1216 or kb|g.236129.CDS.713 or kb|g.236129.CDS.43 or kb|g.236129.CDS.676 or kb|g.236129.CDS.225 or kb|g.236129.CDS.345 or kb|g.236129.CDS.171

3. (3R)-3-Hydroxyoctanoyl-[acyl-carrier-protein]:NADP+ oxidoreductase, EC 1.1.1.100, 2.3.1.85, 2.3.1.86
   NADP + (R)-3-Hydroxyoctanoyl-[acyl-carrier protein] <=> H+ + NADPH + 3-oxooctanoyl-acp  (cytoplasm)
   Genes: kb|g.236129.CDS.1216 or kb|g.236129.CDS.713 or kb|g.236129.CDS.43 or kb|g.236129.CDS.676 or kb|g.236129.CDS.225 or kb|g.236129.CDS.345 or kb|g.236129.CDS.171

4. 12-methyl-3-oxo-tetra-decanoyl-ACP:NADP+ oxidoreductase, EC 1.1.1.0
   H+ + NADPH + 12-methyl-3-oxo-tetra-decanoyl-ACP <=> NADP + 12-methyl-3-hydroxy-tetra-decanoyl-ACP  (cytoplasm)
   Genes: kb|g.236129.CDS.1216 or kb|g.236129.CDS.713 or kb|g.236129.CDS.43 or kb|g.236129.CDS.676 or kb|g.236129.CDS.225 or kb|g.236129.CDS.345 or kb|g.236129.CDS.171

5. (3R)-3-Hydroxytetradecanoyl-[acyl-carrier-protein]:NADP+, EC 1.1.1.100, 2.3.1.85, 2.3.1.86
   NADP + HMA <=> H+ + NADPH + 3-oxotetradecanoyl-acp  (cytoplasm)
   Genes: kb|g.236129.CDS.1216 or kb|g.236129.CDS.713 or kb|g.236129.CDS.43 or kb|g.236129.CDS.676 or kb|g.236129.CDS.225 or kb|g.236129.CDS.345 or kb|g.236129.CDS.171

6. (3R)-3-Hydroxyhexanoyl-[acyl-carrier-protein]:NADP+ oxidoreductase, EC 1.1.1.100, 2.3.1.85, 2.3.1.86
   NADP + D-3-Hydroxyhexanoyl-[acp] <=> H+ + NADPH + 3-Oxohexanoyl-[acp]  (cytoplasm)
   Genes: kb|g.236129.CDS.1216 or kb|g.236129.CDS.713 or kb|g.236129.CDS.43 or kb|g.236129.CDS.676 or kb|g.236129.CDS.225 or kb|g.236129.CDS.345 or kb|g.236129.CDS.171

7. 5-methyl-3-oxo-hexanoyl-ACP:NADP+ oxidoreductase, EC 1.1.1.0
   H+ + NADPH + 5-methyl-3-oxo-hexanoyl-ACP <=> NADP + 5-methyl-3-hydroxy-hexanoyl-ACP  (cytoplasm)
   Genes: kb|g.236129.CDS.1216 or kb|g.236129.CDS.713 or kb|g.236129.CDS.43 or kb|g.236129.CDS.676 or kb|g.236129.CDS.225 or kb|g.236129.CDS.345 or kb|g.236129.CDS.171

8. 11-methyl-3-oxo-dodecanoyl-ACP:NADP+ oxidoreductase, EC 1.1.1.0
   H+ + NADPH + 11-methyl-3-oxo-dodecanoyl-ACP <=> NADP + 11-methyl-3-hydroxy-dodecanoyl-ACP  (cytoplasm)
   Genes: kb|g.236129.CDS.1216 or kb|g.236129.CDS.713 or kb|g.236129.CDS.43 or kb|g.236129.CDS.676 or kb|g.236129.CDS.225 or kb|g.236129.CDS.345 or kb|g.236129.CDS.171

9. (3R)-3-Hydroxydodecanoyl-[acyl-carrier-protein]:NADP+ oxidoreductase, EC 1.1.1.100, 2.3.1.85, 2.3.1.86
   NADP + D-3-Hydroxydodecanoyl-[acp] <=> H+ + NADPH + 3-oxododecanoyl-acp  (cytoplasm)
   Genes: kb|g.236129.CDS.1216 or kb|g.236129.CDS.713 or kb|g.236129.CDS.43 or kb|g.236129.CDS.676 or kb|g.236129.CDS.225 or kb|g.236129.CDS.345 or kb|g.236129.CDS.171

10. 3-Hydroxyoctodecanoyl-ACP:NADP+ oxidoreductase, EC 1.1.1.0
   H+ + NADPH + 3-Oxooctodecanoyl-ACP <=> NADP + 3-Hydroxyoctodecanoyl-ACP  (cytoplasm)
   Genes: kb|g.236129.CDS.1216 or kb|g.236129.CDS.713 or kb|g.236129.CDS.43 or kb|g.236129.CDS.676 or kb|g.236129.CDS.225 or kb|g.236129.CDS.345 or kb|g.236129.CDS.171

11. 8-methyl-3-oxo-decanoyl-ACP:NADP+ oxidoreductase, EC 1.1.1.0
   H+ + NADPH + 8-methyl-3-oxo-decanoyl-ACP <=> NADP + 8-methyl-3-hydroxy-decanoyl-ACP  (cytoplasm)
   Genes: kb|g.236129.CDS.1216 or kb|g.236129.CDS.713 or kb|g.236129.CDS.43 or kb|g.236129.CDS.676 or kb|g.236129.CDS.225 or kb|g.236129.CDS.345 or kb|g.236129.CDS.171

12. 8-methyl-3-oxo-nonanoyl-ACP:NADP+ oxidoreductase, EC 1.1.1.0
   H+ + NADPH + 8-methyl-3-oxo-nonanoyl-ACP <=> NADP + 8-methyl-3-hydroxy-nonanoyl-ACP  (cytoplasm)
   Genes: kb|g.236129.CDS.1216 or kb|g.236129.CDS.713 or kb|g.236129.CDS.43 or kb|g.236129.CDS.676 or kb|g.236129.CDS.225 or kb|g.236129.CDS.345 or kb|g.236129.CDS.171

13. 9-methyl-3-oxo-decanoyl-ACP:NADP+ oxidoreductase, EC 1.1.1.0
   H+ + NADPH + 9-methyl-3-oxo-decanoyl-ACP <=> NADP + 9-methyl-3-hydroxy-decanoyl-ACP  (cytoplasm)
   Genes: kb|g.236129.CDS.1216 or kb|g.236129.CDS.713 or kb|g.236129.CDS.43 or kb|g.236129.CDS.676 or kb|g.236129.CDS.225 or kb|g.236129.CDS.345 or kb|g.236129.CDS.171

14. (3R)-3-Hydroxypalmitoyl-[acyl-carrier-protein]:NADP+ oxidoreductase, EC 1.1.1.100, 2.3.1.85, 2.3.1.86
   NADP + R-3-hydroxypalmitoyl-acyl-carrierprotein- <=> H+ + NADPH + 3-oxohexadecanoyl-acp  (cytoplasm)
   Genes: kb|g.236129.CDS.1216 or kb|g.236129.CDS.713 or kb|g.236129.CDS.43 or kb|g.236129.CDS.676 or kb|g.236129.CDS.225 or kb|g.236129.CDS.345 or kb|g.236129.CDS.171

15. 12-methyl-3-oxo-tridecanoyl-ACP:NADP+ oxidoreductase, EC 1.1.1.0
   H+ + NADPH + 12-methyl-3-oxo-tridecanoyl-ACP <=> NADP + 12-methyl-3-hydroxy-tridecanoyl-ACP  (cytoplasm)
   Genes: kb|g.236129.CDS.1216 or kb|g.236129.CDS.713 or kb|g.236129.CDS.43 or kb|g.236129.CDS.676 or kb|g.236129.CDS.225 or kb|g.236129.CDS.345 or kb|g.236129.CDS.171

16. 6-methyl-3-oxo-octanoyl-ACP:NADP+ oxidoreductase, EC 1.1.1.0
   H+ + NADPH + 6-methyl-3-oxo-octanoyl-ACP <=> NADP + 6-methyl-3-hydroxy-octanoyl-ACP  (cytoplasm)
   Genes: kb|g.236129.CDS.1216 or kb|g.236129.CDS.713 or kb|g.236129.CDS.43 or kb|g.236129.CDS.676 or kb|g.236129.CDS.225 or kb|g.236129.CDS.345 or kb|g.236129.CDS.171

17. 14-methyl-3-oxo-pentadecanoyl-ACP:NADP+ oxidoreductase, EC 1.1.1.0
   H+ + NADPH + 14-methyl-3-oxo-pentadecanoyl-ACP <=> NADP + 14-methyl-3-hydroxy-pentadecanoyl-ACP  (cytoplasm)
   Genes: kb|g.236129.CDS.1216 or kb|g.236129.CDS.713 or kb|g.236129.CDS.43 or kb|g.236129.CDS.676 or kb|g.236129.CDS.225 or kb|g.236129.CDS.345 or kb|g.236129.CDS.171

18. 4-methyl-3-oxo-pentanoyl-ACP:NADP+ oxidoreductase, EC 1.1.1.0
   H+ + NADPH + 4-methyl-3-oxo-pentanoyl-ACP <=> NADP + 4-methyl-3-hydroxy-pentanoyl-ACP  (cytoplasm)
   Genes: kb|g.236129.CDS.1216 or kb|g.236129.CDS.713 or kb|g.236129.CDS.43 or kb|g.236129.CDS.676 or kb|g.236129.CDS.225 or kb|g.236129.CDS.345 or kb|g.236129.CDS.171

19. (3R)-3-Hydroxybutanoyl-[acyl-carrier protein]:NADP+ oxidoreductase, EC 1.1.1.100, 2.3.1.85, 2.3.1.86
   NADP + (R)-3-Hydroxybutanoyl-[acyl-carrier protein] <=> H+ + NADPH + Acetoacetyl-ACP  (cytoplasm)
   Genes: kb|g.236129.CDS.1216 or kb|g.236129.CDS.713 or kb|g.236129.CDS.43 or kb|g.236129.CDS.676 or kb|g.236129.CDS.225 or kb|g.236129.CDS.345 or kb|g.236129.CDS.171

20. 13-methyl-3-oxo-tetra-decanoyl-ACP:NADP+ oxidoreductase, EC 1.1.1.0
   H+ + NADPH + 13-methyl-3-oxo-tetra-decanoyl-ACP <=> NADP + 13-methyl-3-hydroxy-tetra-decanoyl-ACP  (cytoplasm)
   Genes: kb|g.236129.CDS.1216 or kb|g.236129.CDS.713 or kb|g.236129.CDS.43 or kb|g.236129.CDS.676 or kb|g.236129.CDS.225 or kb|g.236129.CDS.345 or kb|g.236129.CDS.171

21. (3R)-3-Hydroxydecanoyl-[acyl-carrier-protein]:NADP+ oxidoreductase, EC 1.1.1.100, 2.3.1.85, 2.3.1.86
   NADP + (R)-3-Hydroxydecanoyl-[acyl-carrier protein] <=> H+ + NADPH + 3-oxodecanoyl-acp  (cytoplasm)
   Genes: kb|g.236129.CDS.1216 or kb|g.236129.CDS.713 or kb|g.236129.CDS.43 or kb|g.236129.CDS.676 or kb|g.236129.CDS.225 or kb|g.236129.CDS.345 or kb|g.236129.CDS.171

22. 4-methyl-3-oxo-hexanoyl-ACP:NADP+ oxidoreductase, EC 1.1.1.0
   H+ + NADPH + 4-methyl-3-oxo-hexanoyl-ACP <=> NADP + 4-methyl-3-hydroxy-hexanoyl-ACP  (cytoplasm)
   Genes: kb|g.236129.CDS.1216 or kb|g.236129.CDS.713 or kb|g.236129.CDS.43 or kb|g.236129.CDS.676 or kb|g.236129.CDS.225 or kb|g.236129.CDS.345 or kb|g.236129.CDS.171

23. 6-methyl-3-oxo-heptanoyl-ACP:NADP+ oxidoreductase, EC 1.1.1.0
   H+ + NADPH + 6-methyl-3-oxo-heptanoyl-ACP <=> NADP + 6-methyl-3-hydroxy-heptanoyl-ACP  (cytoplasm)
   Genes: kb|g.236129.CDS.1216 or kb|g.236129.CDS.713 or kb|g.236129.CDS.43 or kb|g.236129.CDS.676 or kb|g.236129.CDS.225 or kb|g.236129.CDS.345 or kb|g.236129.CDS.171

24. 15-methyl-3-oxo-hexa-decanoyl-ACP:NADP+ oxidoreductase, EC 1.1.1.0
   H+ + NADPH + 15-methyl-3-oxo-hexa-decanoyl-ACP <=> NADP + 15-methyl-3-hydroxy-hexa-decanoyl-ACP  (cytoplasm)
   Genes: kb|g.236129.CDS.1216 or kb|g.236129.CDS.713 or kb|g.236129.CDS.43 or kb|g.236129.CDS.676 or kb|g.236129.CDS.225 or kb|g.236129.CDS.345 or kb|g.236129.CDS.171

25. 7-methyl-3-oxo-octanoyl-ACP:NADP+ oxidoreductase, EC 1.1.1.0
   H+ + NADPH + 7-methyl-3-oxo-octanoyl-ACP <=> NADP + 7-methyl-3-hydroxy-octanoyl-ACP  (cytoplasm)
   Genes: kb|g.236129.CDS.1216 or kb|g.236129.CDS.713 or kb|g.236129.CDS.43 or kb|g.236129.CDS.676 or kb|g.236129.CDS.225 or kb|g.236129.CDS.345 or kb|g.236129.CDS.171

26. 14-methyl-3-oxo-hexa-decanoyl-ACP:NADP+ oxidoreductase, EC 1.1.1.0
   H+ + NADPH + 14-methyl-3-oxo-hexa-decanoyl-ACP <=> NADP + 14-methyl-3-hydroxy-hexa-decanoyl-ACP  (cytoplasm)
   Genes: kb|g.236129.CDS.1216 or kb|g.236129.CDS.713 or kb|g.236129.CDS.43 or kb|g.236129.CDS.676 or kb|g.236129.CDS.225 or kb|g.236129.CDS.345 or kb|g.236129.CDS.171

Subsystem: mycolic acid synthesis|Fatty Acid Biosynthesis FASII